One subsystem of SRR9205890.asm1 (Gibbons-Lab/2021_microbiome_course_data), a genome-scale metabolic model of an organism or community that the file does not name: 9 reactions and 14 genes.
The model file names no subsystems; reactions are grouped by the subsystem or pathway that their identifiers have in BiGG, VMH, KEGG or MetaCyc, so a group may be only a fragment of its pathway.

- L-Alanine ⇌ D-Alanine in the cytosol. Alanine racemase (EC 5.1.1.1), encoded by k141_10_302 or k141_23_46.
- 2-Oxoglutarate + L-Alanine ⇌ L-Glutamate + Pyruvate in the cytosol. L-alanine transaminase (EC 2.6.1.2), encoded by k141_12_58 or k141_38_6 or k141_47_15 or k141_49_38.
- 2-Oxoglutarate + L-Aspartate ⇌ L-Glutamate + Oxaloacetate in the cytosol. Aspartate transaminase (EC 2.6.1.1), encoded by k141_12_58 or k141_25_9 or k141_49_38.
- L-Asparagine + H2O → L-Aspartate + Ammonium in the periplasm. L-asparaginase (EC 3.5.1.1, 3.5.1.38, 3.5.5.4), encoded by k141_11_71 or k141_15_52.
- L-Asparagine + H2O → L-Aspartate + Ammonium in the cytosol. L-asparaginase (EC 3.5.1.1, 3.5.1.38, 3.5.5.4), encoded by k141_11_71 or k141_15_52 or k141_9_98.
- L-Aspartate + ATP + L-Glutamine + H2O → AMP + L-Asparagine + L-Glutamate + H+ + Diphosphate in the cytosol. Asparagine synthase (glutamine-hydrolysing) (EC 6.3.5.4), encoded by k141_11_92 or k141_9_98.
- L-Aspartate + ATP + Ammonium → AMP + L-Asparagine + H+ + Diphosphate in the cytosol. Asparagine synthetase (EC 6.3.1.1, 6.3.5.4), encoded by k141_11_92 or k141_15_52 or k141_28_346.
- L-Aspartate + H2O + O2 → Hydrogen peroxide + Ammonium + Oxaloacetate in the cytosol. L-aspartate oxidase (EC 1.4.3.16, 1.4.3.2), encoded by k141_8_22.
- L-Aspartate → Fumarate + Ammonium in the cytosol. L-aspartase (EC 4.3.1.1), encoded by k141_15_54.

Genes: k141_10_302, k141_23_46, k141_12_58, k141_38_6, k141_47_15, k141_49_38, k141_11_71, k141_15_52, k141_9_98, k141_11_92, k141_28_346, k141_8_22, k141_15_54, k141_25_9

Subsystem: Alanine and Aspartate Metabolism